2702.190 (emmamglass/Gardnerella_Pangenome): Folate biosynthesis
Organism: Gardnerella vaginalis
11 reactions and 6 genes.
The model file names no subsystems; reactions are grouped by the subsystem or pathway that their identifiers have in BiGG, VMH, KEGG or MetaCyc, so a group may be only a fragment of its pathway.
Identifiers like gvh:HMPREF9231_1112 are KEGG genes, often of other species, which seem to stand in for this genome's matching genes.

- Dihydroneopterin ⇌ Glycolaldehyde + 6-hydroxymethyl dihydropterin in the cytosol. Dihydroneopterin Aldolase (EC 4.1.2.25), encoded by gvh:HMPREF9231_1112.
- 6-hydroxymethyl dihydropterin + ATP ⇌ 2-Amino-4-hydroxy-6-hydroxymethyl-7-8-dihydropteridinediphosphate + AMP + 2 H+ in the cytosol. 2-amino-4-hydroxy-6-hydroxymethyldihydropteridine diphosphokinase (EC 2.7.6.3), encoded by gvh:HMPREF9231_1112.
- L-Glutamine + Chorismate ⇌ ADC + L-Glutamate in the cytosol. Aminodeoxychorismate Synthase (EC 2.6.1.85), encoded by rha:RHA1_ro06665 or hco:LOKO_02855.
- ATP + L-Glutamate + Tetrahydrofolate ⇌ THF-L-glutamate + ADP + Phosphate + H+ in the cytosol. Folylpolyglutamate synthase (EC 6.3.2.17), encoded by gvg:HMPREF0421_21186.
- ATP + L-Glutamate ⇌ ADP + Phosphate + THF-L-glutamate in the cytosol. Tetrahydrofolyl-[Glu](n):L-glutamate gamma-ligase (ADP-forming) (EC 6.3.2.17), encoded by gvg:HMPREF0421_21186.
- Dihydropteroate + ATP + L-Glutamate → ADP + Phosphate + H+ + Dihydrofolate in the cytosol. 7,8-dihydrofolate synthetase (EC 6.3.2.12, 6.3.2.17), encoded by gvg:HMPREF0421_21186.
- H2O + GTP → Formamidopyrimidine nucleoside triphosphate + H+ in the cytosol. Gtp 8,9-Hydrolase (EC 3.5.4.16), encoded by ful:C4N20_06915.
- H2O + Formamidopyrimidine nucleoside triphosphate ⇌ 2,5-Diaminopyrimidine nucleoside triphosphate + Formate + H+ in the cytosol. Formamidopyrimidine Nucleoside Triphosphate Amidohydrolase (EC 3.5.4.16), encoded by ful:C4N20_06915.
- 2,5-Diaminopyrimidine nucleoside triphosphate ⇌ 2,5-Diamino-6-(5'-triphosphoryl-3',4'-trihydroxy-2'-oxopentyl)- amino-4-oxopyrimidine in the cytosol. 2,5-Diaminopyrimidine Nucleoside Triphosphate Mutase (EC 3.5.4.16), encoded by ful:C4N20_06915.
- 2,5-Diamino-6-(5'-triphosphoryl-3',4'-trihydroxy-2'-oxopentyl)- amino-4-oxopyrimidine → 7,8-Dihydroneopterin 3'-triphosphate + H2O in the cytosol. 2-Amino-4-Hydroxy-6-(Erythro-1,2,3-Trihydroxypropyl) Dihydropteridine Triphosphate Hydrolase (EC 3.5.4.16), encoded by ful:C4N20_06915.
- Base Q + 2 NADP ⇌ 7-Cyano-7-deazaguanine + 2 NADPH + 3 H+ in the cytosol. 7-Aminomethyl-7-Carbaguanine:Nadp+ Oxidoreductase (EC 1.7.1.13), encoded by tmc:LMI_0676.